rhtoGEM (SysBioChalmers/workshops): Propanoate metabolism
Organism: Rhodotorula toruloides
23 reactions and 26 genes.

1. 4-aminobutyrate transaminase, EC 2.6.1.19
   2-oxoglutarate + gamma-aminobutyrate -> L-glutamate + succinic semialdehyde  (cytoplasm)
   Genes: RHTO_00202
   Note: Included by getModelFromHomology

2. acetyl-CoA synthetase, EC 6.2.1.1
   acetate + ATP + CoA -> acetyl-CoA + AMP + diphosphate  (cytoplasm)
   Genes: RHTO_08027
   Note: Included by getModelFromHomology

3. acetyl-CoA C-acetyltransferase, EC 2.3.1.9
   2 acetyl-CoA -> acetoacetyl-CoA + CoA  (cytoplasm)
   Genes: RHTO_00476 or RHTO_02048 or RHTO_02848 or RHTO_07118
   Note: Included by getModelFromHomology

4. acetyl-CoA carboxylase, reaction, EC 6.3.4.14
   acetyl-CoA + ATP + bicarbonate -> ADP + H+ + malonyl-CoA + phosphate  (cytoplasm)
   Genes: RHTO_02161 and RHTO_02004
   Note: Identified from homology to Yarrowia lipolytica

5. acetyl-CoA synthetase, EC 6.2.1.1
   acetate + ATP + CoA -> acetyl-CoA + AMP + diphosphate  (mitochondrion)
   Genes: RHTO_08027
   Note: Included by getModelFromHomology

6. acetyl-CoA C-acetyltransferase, EC 2.3.1.9
   2 acetyl-CoA -> acetoacetyl-CoA + CoA  (mitochondrion)
   Genes: RHTO_00476 or RHTO_02048 or RHTO_02848 or RHTO_07118
   Note: Included by getModelFromHomology

7. acetyl-Coa carboxylase, EC 6.3.4.14, 6.4.1.2
   acetyl-CoA + ATP + bicarbonate -> ADP + H+ + malonyl-CoA + phosphate  (mitochondrion)
   Genes: RHTO_02004
   Note: Included by getModelFromHomology

8. acetyl-CoA synthetase nuclear, EC 6.2.1.1
   acetate + ATP + CoA -> acetyl-CoA + AMP + diphosphate  (nucleus)
   Genes: RHTO_08027
   Note: Included by getModelFromHomology

9. aconitase, EC 4.2.1.79
   2-methylcitrate <-> (2S,3R)-3-hydroxybutane-1,2,3-tricarboxylic acid  (mitochondrion)
   Genes: RHTO_05042
   Note: Included by getModelFromHomology

10. glycine cleavage system, EC 1.4.4.2, 1.8.1.4, 2.1.2.10
   L-glycine + NAD + THF -> 5,10-methylenetetrahydrofolate + ammonium + CO2 + NADH  (mitochondrion)
   Genes: RHTO_02808 and RHTO_01709 and RHTO_07893 and RHTO_06925
   Note: Included by getModelFromHomology

11. itaconate-CoA ligase (ADP-forming), EC 6.2.1.5
   ATP + CoA + itaconate <-> ADP + itaconyl-CoA + phosphate  (mitochondrion)
   Genes: RHTO_05264 and RHTO_01205
   Note: Included by getModelFromHomology

12. L-lactaldehyde:NADP+ 1-oxidoreductase, EC 1.1.1.-, 1.1.1.21, 1.1.1.265, 1.1.1.283
   H+ + methylglyoxal + NADPH -> (S)-lactaldehyde + NADP(+)  (cytoplasm)
   Genes: RHTO_00641 or RHTO_03406 or RHTO_03963
   Note: Included by getModelFromHomology

13. pyruvate dehydrogenase, EC 1.2.4.1, 1.8.1.4, 2.3.1.12
   CoA + NAD + pyruvate -> acetyl-CoA + CO2 + NADH  (mitochondrion)
   Genes: (RHTO_07250 and RHTO_01852 and RHTO_07893 and RHTO_01754 and RHTO_03543) or RHTO_03059
   Note: Included by getModelFromHomology

14. tetrahydrofolate aminomethyltransferase, EC 1.4.4.2, 1.8.1.4, 2.1.2.10
   5,10-methenyl-THF + H2O -> 5-formyltetrahydrofolic acid + H+  (mitochondrion)
   Genes: RHTO_02808 and RHTO_01709 and RHTO_07893 and RHTO_06925
   Note: Included by getModelFromHomology

15. glycine-cleavage complex (lipoamide), EC 1.4.4.2, 1.8.1.4, 2.1.2.10
   H+ + L-glycine + lipoamide -> CO2 + S(8)-aminomethyldihydrolipoamide  (mitochondrion)
   Genes: RHTO_02808 and RHTO_01709 and RHTO_07893 and RHTO_06925
   Note: Included by getModelFromHomology

16. glycine-cleavage system (lipoamide), EC 1.4.4.2, 1.8.1.4, 2.1.2.10
   S(8)-aminomethyldihydrolipoamide + THF -> 5,10-methylenetetrahydrofolate + ammonium + dihydrolipoamide  (mitochondrion)
   Genes: RHTO_02808 and RHTO_01709 and RHTO_07893 and RHTO_06925
   Note: Included by getModelFromHomology

17. glycine-cleavage complex (lipoamide), EC 1.2.4.2, 1.4.4.2, 1.8.1.4, 2.1.2.10, 2.3.1.61
   dihydrolipoamide + NAD -> H+ + lipoamide + NADH  (mitochondrion)
   Genes: (RHTO_02312 and RHTO_07893 and RHTO_04225) or (RHTO_02312 and RHTO_07893 and RHTO_07860) or (RHTO_02808 and RHTO_01709 and RHTO_07893 and RHTO_06925) or RHTO_07860
   Note: Included by getModelFromHomology

18. oxoglutarate dehydrogenase (lipoamide), EC 1.2.4.2, 1.8.1.4, 2.3.1.61
   2-oxoglutarate + H+ + lipoamide -> CO2 + S(8)-succinyldihydrolipoamide  (mitochondrion)
   Genes: (RHTO_02312 and RHTO_07893 and RHTO_04225) or (RHTO_02312 and RHTO_07893 and RHTO_07860)
   Note: Included by getModelFromHomology

19. oxoglutarate dehydrogenase (dihydrolipoamide S-succinyltransferase), EC 1.2.4.2, 1.8.1.4, 2.3.1.61
   CoA + S(8)-succinyldihydrolipoamide -> dihydrolipoamide + succinyl-CoA  (mitochondrion)
   Genes: (RHTO_02312 and RHTO_07893 and RHTO_04225) or (RHTO_02312 and RHTO_07893 and RHTO_07860)
   Note: Included by getModelFromHomology

20. succinate-CoA ligase (ADP-forming), EC 6.2.1.5
   ADP + phosphate + succinyl-CoA -> ATP + CoA + succinate  (mitochondrion)
   Genes: RHTO_05264 and RHTO_01205
   Note: Included by getModelFromHomology

21. glycine-cleavage complex (lipoylprotein), EC 1.4.4.2, 1.8.1.4, 2.1.2.10
   H+ + L-glycine + lipoylprotein -> CO2 + S(8)-aminomethyldihydrolipoylprotein  (mitochondrion)
   Genes: RHTO_02808 and RHTO_01709 and RHTO_07893 and RHTO_06925
   Note: Included by getModelFromHomology

22. glycine-cleavage complex (lipoylprotein), EC 1.4.4.2, 1.8.1.4, 2.1.2.10
   S(8)-aminomethyldihydrolipoylprotein + THF -> 5,10-methylenetetrahydrofolate + ammonium + dihydrolipoylprotein  (mitochondrion)
   Genes: RHTO_02808 and RHTO_01709 and RHTO_07893 and RHTO_06925
   Note: Included by getModelFromHomology

23. glycine-cleavage complex (lipoylprotein), EC 1.4.4.2, 1.8.1.4, 2.1.2.10
   dihydrolipoylprotein + NAD -> H+ + lipoylprotein + NADH  (mitochondrion)
   Genes: RHTO_02808 and RHTO_01709 and RHTO_07893 and RHTO_06925
   Note: Included by getModelFromHomology

Genes: RHTO_00202, RHTO_00476, RHTO_02048, RHTO_02848, RHTO_07118, RHTO_02004, RHTO_02161, RHTO_08027, RHTO_05042, RHTO_02808, RHTO_01709, RHTO_07893, RHTO_06925, RHTO_02312, RHTO_04225, RHTO_07860, RHTO_05264, RHTO_01205, RHTO_00641, RHTO_03406, RHTO_03963, RHTO_07250, RHTO_01852, RHTO_01754, RHTO_03543, RHTO_03059